A KEGG organism pathway
Organism: Roseivirga spongicola (Prokaryotes > Bacteria > Bacteroidota > Roseivirga)
Projected from a reference pathway through KEGG orthologs, so not all of it need apply to this organism.

Reaction sequence 1:
(1) beta-D-Glucose 6-phosphate => D-Glucono-1,5-lactone 6-phosphate. beta-D-Glucose 6-phosphate + NADP+ <=> D-Glucono-1,5-lactone 6-phosphate + NADPH + H+ (R02736, EC 1.1.1.363, 1.1.1.49). Catalysed by glucose-6-phosphate 1-dehydrogenase: zwf (T7867_15210). Alternatively: beta-D-Glucose 6-phosphate + NAD+ <=> D-Glucono-1,5-lactone 6-phosphate + NADH + H+ (R10907, EC 1.1.1.363). Catalysed by glucose-6-phosphate 1-dehydrogenase: zwf.
(2) D-Glucono-1,5-lactone 6-phosphate => 6-Phospho-D-gluconate. D-Glucono-1,5-lactone 6-phosphate + H2O <=> 6-Phospho-D-gluconate (R02035, EC 3.1.1.31). Catalysed by 6-phosphogluconolactonase: pgl (T7867_15205).
(3) 6-Phospho-D-gluconate => D-Ribulose 5-phosphate. 6-Phospho-D-gluconate + NADP+ <=> D-Ribulose 5-phosphate + CO2 + NADPH + H+ (R01528, EC 1.1.1.44). Catalysed by 6-phosphogluconate dehydrogenase: gndA (T7867_15215). Alternatively: 6-Phospho-D-gluconate + NAD+ <=> D-Ribulose 5-phosphate + CO2 + NADH + H+ (R10221, EC 1.1.1.343). Catalysed by 6-phosphogluconate dehydrogenase: gndA.
(4) D-Ribulose 5-phosphate <=> D-Xylulose 5-phosphate (R01529, EC 5.1.3.1). Catalysed by ribulose-phosphate 3-epimerase: rpe (T7867_15810).
(5) From the product of step 3: D-Ribulose 5-phosphate <=> D-Ribose 5-phosphate. D-Ribose 5-phosphate <=> D-Ribulose 5-phosphate (R01056, EC 5.3.1.6). Catalysed by ribose 5-phosphate isomerase B: rpiB (T7867_06565).
(6) D-Ribose 5-phosphate + D-Xylulose 5-phosphate <=> Sedoheptulose 7-phosphate + D-Glyceraldehyde 3-phosphate. Sedoheptulose 7-phosphate + D-Glyceraldehyde 3-phosphate <=> D-Ribose 5-phosphate + D-Xylulose 5-phosphate (R01641, EC 2.2.1.1). Catalysed by transketolase: T7867_17890, T7867_17895.
(7) Sedoheptulose 7-phosphate + D-Glyceraldehyde 3-phosphate <=> D-Erythrose 4-phosphate + D-Fructose 6-phosphate (R08575, EC 2.2.1.2). Catalysed by transaldolase: fsa (T7867_18735).
(8) D-Erythrose 4-phosphate + D-Xylulose 5-phosphate <=> D-Fructose 6-phosphate + D-Glyceraldehyde 3-phosphate. D-Fructose 6-phosphate + D-Glyceraldehyde 3-phosphate <=> D-Erythrose 4-phosphate + D-Xylulose 5-phosphate (R01067, EC 2.2.1.1). Catalysed by transketolase: T7867_17890, T7867_17895.
(9) D-Fructose 6-phosphate <=> alpha-D-Glucose 6-phosphate. alpha-D-Glucose 6-phosphate <=> D-Fructose 6-phosphate (R13199, EC 5.3.1.9). Catalysed by glucose-6-phosphate isomerase: pgi (T7867_04650).
(10) alpha-D-Glucose 6-phosphate <=> beta-D-Glucose 6-phosphate (R02739, EC 5.3.1.9). Catalysed by glucose-6-phosphate isomerase: pgi.

Reaction sequence 2:
(1) alpha-D-Glucose => alpha-D-Glucose 6-phosphate. ATP + alpha-D-Glucose <=> ADP + alpha-D-Glucose 6-phosphate (R01786, EC 2.7.1.2). Catalysed by glucokinase: T7867_03010. Alternatively: Polyphosphate + alpha-D-Glucose <=> Polyphosphate + alpha-D-Glucose 6-phosphate (R02189, EC 2.7.1.63). Catalysed by polyphosphate glucokinase: T7867_19015.
(2) alpha-D-Glucose 6-phosphate <=> D-Fructose 6-phosphate. Reaction R13199 (pgi), as in step 9 of reaction sequence 1.
(3) D-Fructose 6-phosphate => D-Fructose 1,6-bisphosphate. ATP + D-Fructose 6-phosphate <=> ADP + D-Fructose 1,6-bisphosphate (R00756, EC 2.7.1.11). Catalysed by 6-phosphofructokinase 1: pfkA (T7867_02720).
(4) D-Fructose 1,6-bisphosphate <=> Glycerone phosphate + D-Glyceraldehyde 3-phosphate (R01068, EC 4.1.2.13). Catalysed by fructose-bisphosphate aldolase, class II: fbaA (T7867_02875).
(5) Glycerone phosphate <=> D-Glyceraldehyde 3-phosphate. D-Glyceraldehyde 3-phosphate <=> Glycerone phosphate (R01015, EC 5.3.1.1). Catalysed by triosephosphate isomerase (TIM): tpiA (T7867_05790).
(6) D-Glyceraldehyde 3-phosphate <=> 3-Phospho-D-glyceroyl phosphate. D-Glyceraldehyde 3-phosphate + Orthophosphate + NAD+ <=> 3-Phospho-D-glyceroyl phosphate + NADH + H+ (R01061, EC 1.2.1.12). Catalysed by glyceraldehyde 3-phosphate dehydrogenase (phosphorylating): gap (T7867_00570).
(7) 3-Phospho-D-glyceroyl phosphate <=> 3-Phospho-D-glycerate. ATP + 3-Phospho-D-glycerate <=> ADP + 3-Phospho-D-glyceroyl phosphate (R01512, EC 2.7.2.3). Catalysed by phosphoglycerate kinase: T7867_09585.
(8) 3-Phospho-D-glycerate <=> 2-Phospho-D-glycerate. 2-Phospho-D-glycerate <=> 3-Phospho-D-glycerate (R01518, EC 5.4.2.12). Catalysed by 2,3-bisphosphoglycerate-independent phosphoglycerate mutase: gpmI (T7867_05505).
(9) 2-Phospho-D-glycerate <=> Phosphoenolpyruvate. 2-Phospho-D-glycerate <=> Phosphoenolpyruvate + H2O (R00658, EC 4.2.1.11). Catalysed by enolase 1/2/3: eno (T7867_10325).
(10) Phosphoenolpyruvate => Pyruvate. ATP + Pyruvate <=> ADP + Phosphoenolpyruvate (R00200, EC 2.7.1.40). Catalysed by pyruvate kinase: pyk (T7867_11805).

Reaction sequence 3:
(1) Acetyl-CoA + Oxaloacetate <=> Citrate. Citrate + CoA <=> Acetyl-CoA + H2O + Oxaloacetate (R00351, EC 2.3.3.1). Catalysed by citrate synthase: T7867_15370.
(2) Citrate => Isocitrate. Citrate <=> cis-Aconitate + H2O (R01325, EC 4.2.1.3). Catalysed by aconitate hydratase 2 / 2-methylisocitrate dehydratase: T7867_14185; aconitate hydratase A / 2-methylisocitrate dehydratase: T7867_14180. Then: Isocitrate <=> cis-Aconitate + H2O (R01900, EC 4.2.1.3). Catalysed by aconitate hydratase 2 / 2-methylisocitrate dehydratase: T7867_14185; aconitate hydratase A / 2-methylisocitrate dehydratase: T7867_14180. Alternatively: Citrate <=> Isocitrate (R01324, EC 4.2.1.3). Catalysed by aconitate hydratase 2 / 2-methylisocitrate dehydratase: T7867_14185; aconitate hydratase A / 2-methylisocitrate dehydratase: T7867_14180.
(3) Isocitrate => 2-Oxoglutarate. Isocitrate + NADP+ <=> Oxalosuccinate + NADPH + H+ (R01899, EC 1.1.1.42). Catalysed by isocitrate dehydrogenase: icd (T7867_08340), T7867_11340. Then: Oxalosuccinate <=> 2-Oxoglutarate + CO2 (R00268, EC 1.1.1.42). Catalysed by isocitrate dehydrogenase: icd, T7867_11340. Alternatively: Isocitrate + NADP+ <=> 2-Oxoglutarate + CO2 + NADPH + H+ (R00267, EC 1.1.1.42). Catalysed by isocitrate dehydrogenase: icd, T7867_11340.
(4) 2-Oxoglutarate + Enzyme N6-(lipoyl)lysine => [Dihydrolipoyllysine-residue succinyltransferase] S-succinyldihydrolipoyllysine. 2-Oxoglutarate + Thiamin diphosphate <=> 3-Carboxy-1-hydroxypropyl-ThPP + CO2 (R00621, EC 1.2.4.2). Catalysed by 2-oxoglutarate dehydrogenase E1 component: T7867_03435. Then: 3-Carboxy-1-hydroxypropyl-ThPP + Enzyme N6-(lipoyl)lysine <=> [Dihydrolipoyllysine-residue succinyltransferase] S-succinyldihydrolipoyllysine + Thiamin diphosphate (R03316, EC 1.2.4.2). Catalysed by 2-oxoglutarate dehydrogenase E1 component: T7867_03435. Alternatively: 2-Oxoglutarate + Enzyme N6-(lipoyl)lysine <=> [Dihydrolipoyllysine-residue succinyltransferase] S-succinyldihydrolipoyllysine + CO2 (R01700, EC 1.2.4.2). Catalysed by 2-oxoglutarate dehydrogenase E1 component: T7867_03435.
(5) [Dihydrolipoyllysine-residue succinyltransferase] S-succinyldihydrolipoyllysine => Succinyl-CoA + Enzyme N6-(dihydrolipoyl)lysine. Succinyl-CoA + Enzyme N6-(dihydrolipoyl)lysine <=> CoA + [Dihydrolipoyllysine-residue succinyltransferase] S-succinyldihydrolipoyllysine (R02570, EC 2.3.1.61). Catalysed by 2-oxoglutarate dehydrogenase E2 component (dihydrolipoamide succinyltransferase): T7867_00905, odhB (T7867_03440).
(6) Enzyme N6-(dihydrolipoyl)lysine => Enzyme N6-(lipoyl)lysine. Enzyme N6-(dihydrolipoyl)lysine + NAD+ <=> Enzyme N6-(lipoyl)lysine + NADH + H+ (R07618, EC 1.8.1.4). Catalysed by dihydrolipoyl dehydrogenase: lpdA (T7867_03445), lpdA (T7867_08530).
(7) Succinyl-CoA <=> Succinate. ATP + Succinate + CoA <=> ADP + Orthophosphate + Succinyl-CoA (R00405, EC 6.2.1.5). Catalysed by succinyl-CoA synthetase alpha subunit: sucD (T7867_08690); succinyl-CoA synthetase beta subunit: sucC (T7867_13065).
(8) Succinate <=> Fumarate. Quinone + Succinate <=> Hydroquinone + Fumarate (R02164, EC 1.3.5.1). Catalysed by succinate dehydrogenase flavoprotein subunit: T7867_10520; succinate dehydrogenase iron-sulfur subunit: T7867_10525; succinate dehydrogenase cytochrome b subunit: T7867_10515.
(9) Fumarate <=> (S)-Malate. (S)-Malate <=> Fumarate + H2O (R01082, EC 4.2.1.2). Catalysed by fumarate hydratase, class II: fumC (T7867_06050).
(10) (S)-Malate <=> Oxaloacetate. (S)-Malate + NAD+ <=> Oxaloacetate + NADH + H+ (R00342, EC 1.1.1.37). Catalysed by malate dehydrogenase: mdh (T7867_16760).

Reaction sequence 4:
(1) Glycine + Lipoylprotein <=> [Protein]-S8-aminomethyldihydrolipoyllysine + CO2 (R03425, EC 1.4.4.2). Catalysed by glycine cleavage system P protein (glycine dehydrogenase): gcvP (T7867_02190).
(2) [Protein]-S8-aminomethyldihydrolipoyllysine + Tetrahydrofolate <=> Dihydrolipoylprotein + 5,10-Methylenetetrahydrofolate + Ammonia (R04125, EC 2.1.2.10). Catalysed by glycine cleavage system T protein (aminomethyltransferase): gcvT (T7867_01505).
(3) Dihydrolipoylprotein => Lipoylprotein. Dihydrolipoylprotein + NAD+ <=> Lipoylprotein + NADH + H+ (R03815, EC 1.8.1.4). Catalysed by dihydrolipoyl dehydrogenase: lpdA.
(4) From the substrate of step 2: Glycine + Tetrahydrofolate => Ammonia + 5,10-Methylenetetrahydrofolate. Glycine + Tetrahydrofolate + NAD+ <=> 5,10-Methylenetetrahydrofolate + Ammonia + CO2 + NADH + H+ (R01221, EC 1.4.1.27). Catalysed by glycine cleavage system P protein (glycine dehydrogenase): gcvP; dihydrolipoyl dehydrogenase: lpdA; glycine cleavage system T protein (aminomethyltransferase): gcvT; glycine cleavage system H protein: gcvH (T7867_11280).

Reaction sequence 5 (genes listed for only part of it):
(1) CO2 + D-Ribulose 1,5-bisphosphate => 3-Phospho-D-glycerate. Reaction R00024. No gene is listed for this step.
(2) 3-Phospho-D-glycerate <=> 3-Phospho-D-glyceroyl phosphate. Reaction R01512 (T7867_09585), as in step 7 of reaction sequence 2.
(3) 3-Phospho-D-glyceroyl phosphate <=> D-Glyceraldehyde 3-phosphate. Reaction R01061 (gap), as in step 6 of reaction sequence 2.
(4) D-Glyceraldehyde 3-phosphate <=> Glycerone phosphate. Reaction R01015 (tpiA), as in step 5 of reaction sequence 2.
(5) D-Glyceraldehyde 3-phosphate + Glycerone phosphate <=> D-Fructose 1,6-bisphosphate. Reaction R01068 (fbaA), as in step 4 of reaction sequence 2.
(6) D-Fructose 1,6-bisphosphate => D-Fructose 6-phosphate. D-Fructose 1,6-bisphosphate + H2O <=> D-Fructose 6-phosphate + Orthophosphate (R00762, EC 3.1.3.11). Catalysed by fructose-1,6-bisphosphatase I: fbp (T7867_11635).
(7) D-Fructose 6-phosphate + D-Glyceraldehyde 3-phosphate <=> D-Erythrose 4-phosphate + D-Xylulose 5-phosphate. Reaction R01067 (T7867_17890, T7867_17895), as in step 8 of reaction sequence 1.
(8) D-Erythrose 4-phosphate + Glycerone phosphate => Sedoheptulose 1,7-bisphosphate. Sedoheptulose 1,7-bisphosphate <=> Glycerone phosphate + D-Erythrose 4-phosphate (R01829, EC 4.1.2.13). Catalysed by fructose-bisphosphate aldolase, class II: fbaA.
(9) From the product of step 7: D-Erythrose 4-phosphate + D-Fructose 6-phosphate <=> Sedoheptulose 7-phosphate + D-Glyceraldehyde 3-phosphate. Reaction R08575 (fsa), as in step 7 of reaction sequence 1.
(10) From the product of step 8: Sedoheptulose 1,7-bisphosphate => Sedoheptulose 7-phosphate. Reaction R01845. No gene is listed for this step.
(11) Sedoheptulose 7-phosphate + D-Glyceraldehyde 3-phosphate <=> D-Ribose 5-phosphate + D-Xylulose 5-phosphate. Reaction R01641 (T7867_17890, T7867_17895), as in step 6 of reaction sequence 1.
(12) D-Ribose 5-phosphate <=> D-Ribulose 5-phosphate. Reaction R01056 (rpiB), as in step 5 of reaction sequence 1.
(13) From the product of step 11: D-Xylulose 5-phosphate <=> D-Ribulose 5-phosphate. Reaction R01529 (rpe), as in step 4 of reaction sequence 1.
(14) D-Ribulose 5-phosphate => D-Ribulose 1,5-bisphosphate. Reaction R01523. No gene is listed for this step.

Reaction sequence 6:
(1) Propanoyl-CoA => (S)-Methylmalonyl-CoA. ATP + Propanoyl-CoA + HCO3- <=> ADP + Orthophosphate + (S)-Methylmalonyl-CoA (R01859, EC 6.4.1.3). Catalysed by propionyl-CoA carboxylase beta subunit: T7867_10350.
(2) (S)-Methylmalonyl-CoA => (R)-Methylmalonyl-CoA. (R)-Methylmalonyl-CoA <=> (S)-Methylmalonyl-CoA (R02765, EC 5.1.99.1). Catalysed by methylmalonyl-CoA/ethylmalonyl-CoA epimerase: mce (T7867_08440).
(3) (R)-Methylmalonyl-CoA <=> Succinyl-CoA (R00833, EC 5.4.99.2). Catalysed by methylmalonyl-CoA mutase: scpA (T7867_08130), T7867_08135.

Reaction sequence 7 (genes listed for only part of it):
(1) 3-Phospho-D-glycerate => 3-Phosphonooxypyruvate. 3-Phospho-D-glycerate + NAD+ <=> 3-Phosphonooxypyruvate + NADH + H+ (R01513, EC 1.1.1.95). Catalysed by D-3-phosphoglycerate dehydrogenase / 2-oxoglutarate reductase: serA (T7867_12905), T7867_19440.
(2) 3-Phosphonooxypyruvate => O-Phospho-L-serine. O-Phospho-L-serine + 2-Oxoglutarate <=> 3-Phosphonooxypyruvate + L-Glutamate (R04173, EC 2.6.1.52). Catalysed by phosphoserine aminotransferase: T7867_12875.
(3) O-Phospho-L-serine => L-Serine. Reaction R00582. No gene is listed for this step.

Further reactions:
* Acetyl-CoA => Malonyl-CoA. ATP + Acetyl-CoA + HCO3- <=> ADP + Orthophosphate + Malonyl-CoA (R00742, EC 6.4.1.2). Catalysed by acetyl-CoA carboxylase, biotin carboxylase subunit: T7867_12790, accC (T7867_19500); acetyl-CoA carboxylase carboxyl transferase subunit alpha: T7867_15500; acetyl-CoA carboxylase carboxyl transferase subunit beta: accD (T7867_03520); acetyl-CoA carboxylase biotin carboxyl carrier protein: accB (T7867_19495).
* Crotonoyl-CoA <=> (S)-3-Hydroxybutanoyl-CoA. (S)-3-Hydroxybutanoyl-CoA <=> Crotonoyl-CoA + H2O (R03026, EC 4.2.1.150). Catalysed by short-chain-enoyl-CoA hydratase: T7867_11335.
* (S)-3-Hydroxybutanoyl-CoA <=> Acetoacetyl-CoA. (S)-3-Hydroxybutanoyl-CoA + NAD+ <=> Acetoacetyl-CoA + NADH + H+ (R01975, EC 1.1.1.35). Catalysed by 3-hydroxyacyl-CoA dehydrogenase: T7867_06425.
* Acetoacetyl-CoA <=> Acetyl-CoA. 2 Acetyl-CoA <=> CoA + Acetoacetyl-CoA (R00238, EC 2.3.1.9). Catalysed by acetyl-CoA C-acetyltransferase: T7867_18635.
* (2S)-Ethylmalonyl-CoA <=> (2R)-Ethylmalonyl-CoA (R09979, EC 5.1.99.1). Catalysed by methylmalonyl-CoA/ethylmalonyl-CoA epimerase: mce.
* Pyruvate => Oxaloacetate. ATP + Pyruvate + HCO3- <=> ADP + Orthophosphate + Oxaloacetate (R00344, EC 6.4.1.1). Catalysed by pyruvate carboxylase: T7867_00065.
* Glycine => L-Serine. 5,10-Methylenetetrahydrofolate + Glycine + H2O <=> Tetrahydrofolate + L-Serine (R00945, EC 2.1.2.1). Catalysed by glycine hydroxymethyltransferase: glyA (T7867_06555).
* (S)-Malate <=> Pyruvate. (S)-Malate + NAD+ <=> Pyruvate + CO2 + NADH + H+ (R00214, EC 1.1.1.38). Catalysed by malate dehydrogenase (oxaloacetate-decarboxylating): T7867_01785.
* Acetate => Acetyl-CoA. ATP + Acetate + CoA <=> AMP + Diphosphate + Acetyl-CoA (R00235, EC 6.2.1.1). Catalysed by acetyl-CoA synthetase: acs (T7867_05045).
* Formate + Tetrahydrofolate => 10-Formyltetrahydrofolate. Tetrahydrofolate + Formate + ATP <=> ADP + Orthophosphate + 10-Formyltetrahydrofolate (R00943, EC 6.3.4.3). Catalysed by formate--tetrahydrofolate ligase: T7867_17065.
* 10-Formyltetrahydrofolate => 5,10-Methenyltetrahydrofolate. 5,10-Methenyltetrahydrofolate + H2O <=> 10-Formyltetrahydrofolate + H+ (R01655, EC 3.5.4.9). Catalysed by methylenetetrahydrofolate dehydrogenase (NADP+) / methenyltetrahydrofolate cyclohydrolase: T7867_09195.
* 5,10-Methenyltetrahydrofolate => 5,10-Methylenetetrahydrofolate. 5,10-Methylenetetrahydrofolate + NADP+ <=> 5,10-Methenyltetrahydrofolate + NADPH (R01220, EC 1.5.1.5). Catalysed by methylenetetrahydrofolate dehydrogenase (NADP+) / methenyltetrahydrofolate cyclohydrolase: T7867_09195.
* 5,10-Methylenetetrahydrofolate => 5-Methyltetrahydrofolate. 5-Methyltetrahydrofolate + NAD+ <=> 5,10-Methylenetetrahydrofolate + NADH + H+ (R07168, EC 1.5.1.54). Catalysed by methylenetetrahydrofolate reductase (NADH): metF (T7867_15340).
* Oxaloacetate => Phosphoenolpyruvate. ATP + Oxaloacetate <=> ADP + Phosphoenolpyruvate + CO2 (R00341, EC 4.1.1.49). Catalysed by phosphoenolpyruvate carboxykinase (ATP): pckA (T7867_14375).
* L-Serine => O-Acetyl-L-serine. L-Serine + Acetyl-CoA <=> O-Acetyl-L-serine + CoA (R00586, EC 2.3.1.30). Catalysed by serine O-acetyltransferase: epsC (T7867_13275).
* D-Ribose 5-phosphate <=> 5-Phospho-alpha-D-ribose 1-diphosphate. ATP + D-Ribose 5-phosphate <=> AMP + 5-Phospho-alpha-D-ribose 1-diphosphate (R01049, EC 2.7.6.1). Catalysed by ribose-phosphate pyrophosphokinase: T7867_17690.
* 2-Oxoglutarate <=> L-Glutamate. L-Glutamate + NADP+ + H2O <=> 2-Oxoglutarate + Ammonia + NADPH + H+ (R00248, EC 1.4.1.3). Catalysed by glutamate dehydrogenase (NAD(P)+): T7867_02960.
* (Z)-But-2-ene-1,2,3-tricarboxylate <=> (2S,3R)-3-Hydroxybutane-1,2,3-tricarboxylate. (2S,3R)-3-Hydroxybutane-1,2,3-tricarboxylate <=> (Z)-But-2-ene-1,2,3-tricarboxylate + H2O (R04425, EC 4.2.1.99). Catalysed by aconitate hydratase 2 / 2-methylisocitrate dehydratase: T7867_14185; aconitate hydratase A / 2-methylisocitrate dehydratase: T7867_14180.
* Pyruvate => Acetyl-CoA. Pyruvate + CoA + NAD+ <=> Acetyl-CoA + CO2 + NADH + H+ (R00209, EC 1.2.1.104). Catalysed by pyruvate dehydrogenase E1 component subunit alpha: pdhA (T7867_04705); pyruvate dehydrogenase E1 component subunit beta: T7867_11885; dihydrolipoyl dehydrogenase: lpdA; pyruvate dehydrogenase E2 component (dihydrolipoyllysine-residue acetyltransferase): T7867_17925.
* 4-Hydroxybutanoic acid <=> 4-Hydroxybutyryl-CoA. 4-Hydroxybutanoic acid + Acetyl-CoA <=> 4-Hydroxybutyryl-CoA + Acetate (R05336, EC 2.8.3.-). Catalysed by 4-hydroxybutyrate CoA-transferase: T7867_10535.
* (S)-3-Hydroxybutanoyl-CoA <=> Acetoacetyl-CoA. (S)-3-Hydroxybutanoyl-CoA + NADP+ <=> Acetoacetyl-CoA + NADPH + H+ (R01976, EC 1.1.1.157). Catalysed by 3-hydroxybutyryl-CoA dehydrogenase: T7867_03315, T7867_07550, T7867_14905.
* 2-Oxoglutarate => Succinyl-CoA. 2-Oxoglutarate + CoA + NAD+ <=> Succinyl-CoA + CO2 + NADH + H+ (R08549, EC 1.2.1.105). Catalysed by 2-oxoglutarate dehydrogenase E1 component: T7867_03435; dihydrolipoyl dehydrogenase: lpdA; 2-oxoglutarate dehydrogenase E2 component (dihydrolipoamide succinyltransferase): T7867_00905, odhB.
* alpha-D-Glucose 6-phosphate <=> beta-D-Fructose 6-phosphate (R02740, EC 5.3.1.9). Catalysed by glucose-6-phosphate isomerase: pgi.
* L-Serine => Ammonia + Pyruvate. L-Serine <=> Pyruvate + Ammonia (R00220, EC 4.3.1.17, 4.3.1.19). Catalysed by L-serine dehydratase: sdaAA (T7867_05210), sdaAB (T7867_12765); threonine dehydratase: T7867_04800, ilvA (T7867_16425).
* D-Gluconic acid => 6-Phospho-D-gluconate. ATP + D-Gluconic acid <=> ADP + 6-Phospho-D-gluconate (R01737, EC 2.7.1.12). Catalysed by gluconokinase: T7867_15225.

The pathway described above: Carbon metabolism - Roseivirga spongicola
KEGG pathway rsr01200
Class: Pathway map

Carbon metabolism is the most basic aspect of life. This map presents an overall view of central carbon metabolism, where the number of carbons is shown for each compound denoted by a circle, excluding a cofactor (CoA, CoM, THF, or THMPT) that is replaced by an asterisk. The map contains carbon utilization pathways of glycolysis (map00010), pentose phosphate pathway (map00030), and citrate cycle (map00020), and six known carbon fixation pathways (map00710 and map00720) as well as some pathways of methane metabolism (map00680). The six carbon fixation pathways are: (1) reductive pentose phosphate cycle (Calvin cycle) in plants and cyanobacteria that perform oxygenic photosynthesis, (2) reductive citrate cycle in photosynthetic green sulfur bacteria and some chemolithoautotrophs, (3) 3-hydroxypropionate bi-cycle in photosynthetic green nonsulfur bacteria, two variants of 4-hydroxybutyrate pathways in Crenarchaeota called (4) hydroxypropionate-hydroxybutyrate cycle and (5) dicarboxylate-hydroxybutyrate cycle, and (6) reductive acetyl-CoA pathway in methanogenic bacteria.

Modules complete in this genome:
* Citrate cycle, first carbon oxidation, oxaloacetate => 2-oxoglutarate (M00010)
* Citrate cycle, second carbon oxidation, 2-oxoglutarate => oxaloacetate (M00011)
* Glycolysis, core module involving three-carbon compounds (M00002)
* Pentose phosphate pathway (Pentose phosphate cycle) (M00004)
* PRPP biosynthesis, ribose-5P => PRPP (M00005)
* Pentose phosphate pathway, oxidative phase, glucose-6P => ribulose-5P (M00006)
* Glycolysis (Embden-Meyerhof pathway), glucose => pyruvate (M00001)
* Pentose phosphate pathway, non-oxidative phase, fructose-6P => ribose-5P (M00007)
* Citrate cycle (TCA cycle, Krebs cycle) (M00009)
* Glycine cleavage system (M00621)
* Pyruvate oxidation, pyruvate => acetyl-CoA (M00307)
